Lipoic acid metabolism - Pseudomonas syringae pv. tagetis
KEGG pathway psyi00785
Organism: Pseudomonas syringae pv. tagetis (Prokaryotes > Bacteria > other Gammaproteobacteria > Pseudomonas)
Projected from a reference pathway through KEGG orthologs, so not all of it need apply to this organism.
Class: Metabolism > Metabolism of cofactors and vitamins

Pyruvate oxidation, pyruvate => acetyl-CoA (module M00307, complete in this genome):
1. Pyruvate + Thiamin diphosphate => 2-(alpha-Hydroxyethyl)thiamine diphosphate. Pyruvate + Thiamin diphosphate <=> 2-(alpha-Hydroxyethyl)thiamine diphosphate + CO2 (R00014, EC 1.2.4.1). Catalysed by pyruvate dehydrogenase E1 component: aceE (MME58_02225), aceE (MME58_07900).
2. 2-(alpha-Hydroxyethyl)thiamine diphosphate + Enzyme N6-(lipoyl)lysine <=> [Dihydrolipoyllysine-residue acetyltransferase] S-acetyldihydrolipoyllysine + Thiamin diphosphate (R03270, EC 1.2.4.1). Catalysed by pyruvate dehydrogenase E1 component: aceE.
3. [Dihydrolipoyllysine-residue acetyltransferase] S-acetyldihydrolipoyllysine => Acetyl-CoA + Enzyme N6-(dihydrolipoyl)lysine. Acetyl-CoA + Enzyme N6-(dihydrolipoyl)lysine <=> CoA + [Dihydrolipoyllysine-residue acetyltransferase] S-acetyldihydrolipoyllysine (R02569, EC 2.3.1.12). Catalysed by pyruvate dehydrogenase E2 component (dihydrolipoyllysine-residue acetyltransferase): aceF (MME58_02220).
* Alternative to steps 1-3: Pyruvate => Acetyl-CoA. Pyruvate + CoA + NAD+ <=> Acetyl-CoA + CO2 + NADH + H+ (R00209, EC 1.2.1.104). Catalysed by pyruvate dehydrogenase E1 component: aceE; dihydrolipoyl dehydrogenase: lpdA (MME58_10320); pyruvate dehydrogenase E2 component (dihydrolipoyllysine-residue acetyltransferase): aceF.
4. Enzyme N6-(dihydrolipoyl)lysine <=> Enzyme N6-(lipoyl)lysine. Enzyme N6-(dihydrolipoyl)lysine + NAD+ <=> Enzyme N6-(lipoyl)lysine + NADH + H+ (R07618, EC 1.8.1.4). Catalysed by dihydrolipoyl dehydrogenase: lpdA.

Lipoic acid biosynthesis, plants and bacteria, octanoyl-ACP => dihydrolipoyl-E2/H (module M00881, complete in this genome):
1. Octanoyl-[acp] => [Lipoyl-carrier protein E2]-N6-octanoyl-L-lysine. Octanoyl-[acp] + Lipoyl-carrier protein E2 <=> [Lipoyl-carrier protein E2]-N6-octanoyl-L-lysine + Acyl-carrier protein (R12427, EC 2.3.1.181). Catalysed by lipoyl(octanoyl) transferase: lipB (MME58_22360).
2. [Lipoyl-carrier protein E2]-N6-octanoyl-L-lysine => Enzyme N6-(dihydrolipoyl)lysine. [Lipoyl-carrier protein E2]-N6-octanoyl-L-lysine + [Fe-S] cluster scaffold protein carrying a [4Fe-4S]2+ cluster + 2 S-Adenosyl-L-methionine + 2 Reduced [2Fe-2S] ferredoxin + 8 H+ <=> Enzyme N6-(dihydrolipoyl)lysine + [Fe-S] cluster scaffold protein + 2 Hydrogen sulfide + 4 Fe2+ + 2 L-Methionine + 2 5'-Deoxyadenosine + 2 Oxidized [2Fe-2S] ferredoxin (R12423, EC 2.8.1.8). Catalysed by lipoyl synthase: lipA (MME58_22355).
3. From the substrate of step 1: Octanoyl-[acp] => [Glycine cleavage system H]-N6-octanoyl-L-lysine. Octanoyl-[acp] + Glycine cleavage system H <=> [Glycine cleavage system H]-N6-octanoyl-L-lysine + Acyl-carrier protein (R12428, EC 2.3.1.181). Catalysed by lipoyl(octanoyl) transferase: lipB.
4. [Glycine cleavage system H]-N6-octanoyl-L-lysine => Dihydrolipoylprotein. [Glycine cleavage system H]-N6-octanoyl-L-lysine + [Fe-S] cluster scaffold protein carrying a [4Fe-4S]2+ cluster + 2 S-Adenosyl-L-methionine + 2 Reduced [2Fe-2S] ferredoxin + 8 H+ <=> Dihydrolipoylprotein + [Fe-S] cluster scaffold protein + 2 Hydrogen sulfide + 4 Fe2+ + 2 L-Methionine + 2 5'-Deoxyadenosine + 2 Oxidized [2Fe-2S] ferredoxin (R12424, EC 2.8.1.8). Catalysed by lipoyl synthase: lipA.

Glycine cleavage system (module M00621, complete in this genome):
1. Glycine + Lipoylprotein <=> [Protein]-S8-aminomethyldihydrolipoyllysine + CO2 (R03425, EC 1.4.4.2). Catalysed by glycine cleavage system P protein (glycine dehydrogenase): gcvP (MME58_05430).
2. [Protein]-S8-aminomethyldihydrolipoyllysine + Tetrahydrofolate <=> Dihydrolipoylprotein + 5,10-Methylenetetrahydrofolate + Ammonia (R04125, EC 2.1.2.10). Catalysed by glycine cleavage system T protein (aminomethyltransferase): gcvT (MME58_05425), gcvT (MME58_00890).
3. Dihydrolipoylprotein <=> Lipoylprotein. Dihydrolipoylprotein + NAD+ <=> Lipoylprotein + NADH + H+ (R03815, EC 1.8.1.4). Catalysed by dihydrolipoyl dehydrogenase: lpdA.
4. From the substrate of step 2: Glycine + Tetrahydrofolate => Ammonia + 5,10-Methylenetetrahydrofolate. Glycine + Tetrahydrofolate + NAD+ <=> 5,10-Methylenetetrahydrofolate + Ammonia + CO2 + NADH + H+ (R01221, EC 1.4.1.27). Catalysed by glycine cleavage system P protein (glycine dehydrogenase): gcvP; dihydrolipoyl dehydrogenase: lpdA; glycine cleavage system T protein (aminomethyltransferase): gcvT; glycine cleavage system H protein: gcvH (MME58_05435), gcvH (MME58_00895).

Further reactions:
* 2-Oxoglutarate + Thiamin diphosphate => 3-Carboxy-1-hydroxypropyl-ThPP. 2-Oxoglutarate + Thiamin diphosphate <=> 3-Carboxy-1-hydroxypropyl-ThPP + CO2 (R00621, EC 1.2.4.2). Catalysed by 2-oxoglutarate dehydrogenase E1 component: MME58_10310.
* 3-Carboxy-1-hydroxypropyl-ThPP + Enzyme N6-(lipoyl)lysine <=> [Dihydrolipoyllysine-residue succinyltransferase] S-succinyldihydrolipoyllysine + Thiamin diphosphate (R03316, EC 1.2.4.2). Catalysed by 2-oxoglutarate dehydrogenase E1 component: MME58_10310.
* [Dihydrolipoyllysine-residue succinyltransferase] S-glutaryldihydrolipoyllysine => Enzyme N6-(dihydrolipoyl)lysine + Glutaryl-CoA. Glutaryl-CoA + Enzyme N6-(dihydrolipoyl)lysine <=> CoA + [Dihydrolipoyllysine-residue succinyltransferase] S-glutaryldihydrolipoyllysine (R02571, EC 2.3.1.61). Catalysed by 2-oxoglutarate dehydrogenase E2 component (dihydrolipoamide succinyltransferase): odhB (MME58_10315).
* [Dihydrolipoyllysine-residue succinyltransferase] S-succinyldihydrolipoyllysine => Succinyl-CoA + Enzyme N6-(dihydrolipoyl)lysine. Succinyl-CoA + Enzyme N6-(dihydrolipoyl)lysine <=> CoA + [Dihydrolipoyllysine-residue succinyltransferase] S-succinyldihydrolipoyllysine (R02570, EC 2.3.1.61). Catalysed by 2-oxoglutarate dehydrogenase E2 component (dihydrolipoamide succinyltransferase): odhB.

Modules complete in this genome:
* Glycine cleavage system (M00621)
* Pyruvate oxidation, pyruvate => acetyl-CoA (M00307)
* Lipoic acid biosynthesis, plants and bacteria, octanoyl-ACP => dihydrolipoyl-E2/H (M00881)
